Path2Models BMID000000142405: Phosphonate and phosphinate metabolism
Organism: Anabaena cylindrica (strain ATCC 27899 / PCC 7122)
4 reactions and 7 genes.
The model assigns no subsystems; reactions are grouped by the KEGG pathway of their KEGG reaction, so a group may be only a fragment of its pathway. Arrows are two-way because the pipeline did not curate directions.

- H(+) + CoA + N-acetyl demethylphosphinothricin <-> acetyl-CoA(4-) + demethyl-phosphinothricin in the intracellular. acetyl-CoA:demethylphosphinothricin N-acetyltransferase (EC 2.3.1.-), encoded by Anacy_0699.
- H(+) + methylphosphonate + ATP <-> alpha-D-ribose 1-methylphosphonate 5-triphosphate + adenine in the intracellular. RXN0-6732.c (EC 2.7.8.37), encoded by Anacy_3163 or Anacy_3164 or Anacy_3166 or Anacy_3170.
- 2 H(+) + diphosphate(3-) + alpha-D-ribose 1-methylphosphonate 5-phosphate <-> alpha-D-ribose 1-methylphosphonate 5-triphosphate + H2O in the intracellular. RXN0-6733.c (EC 3.6.1.63), encoded by Anacy_3167.
- alpha-D-ribose 1-methylphosphonate 5-phosphate <-> kegg_C20440 + methane in the intracellular. alpha-D-Ribose 1-methylphosphonate 5-phosphate <=> alpha-D-Ribose-1,2-cyclic-phosphate-5-phosphate + Methane (EC 4.7.1.1), encoded by Anacy_3168.